Model Exported from COBRA Toolbox (Lishijiagg/GEMs-butyrate): Methionine and cysteine metabolism
Organism: Bacteroides fragilis 638R
15 reactions and 20 genes.

1. Adenosylhomocysteinase, EC 3.3.1.1
   S-Adenosyl-L-homocysteine + H2O <=> Adenosine + L-homocysteine  (cytoplasm)
   Genes: 862962.26.peg.4545

2. O-Acetyl-L-homoserine acetate-lyase, EC 2.5.1.49
   O-Acetyl-L-homoserine + Reduced thioredoxin + thiosulfate(2-) <=> Acetate + H+ + L-homocysteine + Sulfite + Oxidized thioredoxin  (cytoplasm)
   Genes: 862962.26.peg.1419 or 862962.26.peg.3502 or 862962.26.peg.991

3. cysteine synthase (Thiosulfate), EC 2.5.1.47
   O-Acetyl-L-serine + Reduced thioredoxin + thiosulfate(2-) <=> Acetate + L-cysteine + H+ + Sulfite + Oxidized thioredoxin  (cytoplasm)
   Genes: 862962.26.peg.3405 or 862962.26.peg.4734

4. L-methionine-S-oxide reductase, reversible, EC 1.8.4.13, 1.8.4.14
   L-Methionine Sulfoxide + Reduced thioredoxin <=> H2O + L-methionine + Oxidized thioredoxin  (cytoplasm)
   Genes: 862962.26.peg.3532

5. Methionine Adenosyltransferase, EC 2.5.1.6
   ATP + H2O + L-methionine => S-Adenosyl-L-methionine + phosphate + Diphosphate  (cytoplasm)
   Genes: 862962.26.peg.58

6. Methionine Synthase, EC 2.1.1.13
   5-Methyltetrahydrofolate + L-homocysteine => H+ + L-methionine + Tetrahydrofolate  (cytoplasm)
   Genes: 862962.26.peg.3067 or 862962.26.peg.3142

7. 5 methyltetrahydropteroyltriglutamate homocysteine S methyltransferase, EC 2.1.1.14
   5 Methyltetrahydropteroyltri L glutamate + L-homocysteine => L-methionine + Tetrahydropteroyltri L glutamate  (cytoplasm)
   Genes: 862962.26.peg.2779

8. S-adenosylhomocysteine nucleosidase reversible, EC 3.2.2.9
   S-Adenosyl-L-homocysteine + H2O <=> Adenine + S-Ribosyl-L-homocysteine  (cytoplasm)
   Genes: 862962.26.peg.3558 and 862962.26.peg.3558

9. O-acetylhomoserine (thiol)-lyase, EC 2.5.1.49
   O-Acetyl-L-homoserine + Hydrogen sulfide => Acetate + H+ + L-homocysteine  (cytoplasm)
   Genes: 862962.26.peg.1419 or 862962.26.peg.3502 or 862962.26.peg.991

10. cystathionine b-lyase, EC 4.4.1.8
   L-cystathionine + H2O => L-homocysteine + Ammonium + Pyruvate  (cytoplasm)
   Genes: 862962.26.peg.990

11. homoserine O-succinyltransferase, EC 2.3.1.46
   L-homoserine + Succinyl-CoA => CoA + O-Succinyl-L-homoserine  (cytoplasm)
   Genes: 862962.26.peg.612

12. O-succinylhomoserine lyase (H2S), irreversible, EC 4.2.99.9
   Hydrogen sulfide + O-Succinyl-L-homoserine => H+ + L-homocysteine + Succinate  (cytoplasm)
   Genes: 862962.26.peg.1419 or 862962.26.peg.3502 or 862962.26.peg.991

13. Serine acetyltransferase (EC 2.3.1.30)
   Acetyl-CoA + L-serine => O-Acetyl-L-serine + CoA  (cytoplasm)
   Genes: 862962.26.peg.1110 or 862962.26.peg.1892 or 862962.26.peg.2896 or 862962.26.peg.4349 or 862962.26.peg.85

14. cysteine synthase, EC 2.5.1.47
   O-Acetyl-L-serine + Hydrogen sulfide => Acetate + L-cysteine + H+  (cytoplasm)
   Genes: 862962.26.peg.3405 or 862962.26.peg.4734

15. L-Serine Ammonia-Lyase Ec:4.3.1.17
   L-serine => Ammonium + Pyruvate  (cytoplasm)
   Genes: 862962.26.peg.1298

Genes: 862962.26.peg.4545, 862962.26.peg.3558, 862962.26.peg.1419, 862962.26.peg.3502, 862962.26.peg.991, 862962.26.peg.3405, 862962.26.peg.4734, 862962.26.peg.990, 862962.26.peg.612, 862962.26.peg.58, 862962.26.peg.3067, 862962.26.peg.3142, 862962.26.peg.3532, 862962.26.peg.2779, 862962.26.peg.1110, 862962.26.peg.1892, 862962.26.peg.2896, 862962.26.peg.4349, 862962.26.peg.85, 862962.26.peg.1298